One subsystem of AGORA2 Blautia nov ERR2230067, a genome-scale metabolic model of Blautia nov ERR2230067, version 2.01: 8 reactions and 7 genes.

reaction | equation | compartment | EC | gene rule | PMID
anthranilate synthase | chorismate + L-glutamine -> anthranilate + L-glutamate + H+ + Pyruvate | cytosol | 4.1.3.27 | ERR2230067.contigs.RAST.CDS.1921 and ERR2230067.contigs.RAST.CDS.1922 | -
anthranilate phosphoribosyltransferase | anthranilate + 5-Phospho-alpha-D-ribose 1-diphosphate -> Diphosphate + N-(5-Phospho-D-ribosyl)anthranilate | cytosol | 2.4.2.18 | ERR2230067.contigs.RAST.CDS.1923 | -
phosphoribosylanthranilate isomerase | N-(5-Phospho-D-ribosyl)anthranilate <-> 1-(2-Carboxyphenylamino)-1-deoxy-D-ribulose 5-phosphate | cytosol | 5.3.1.24 | ERR2230067.contigs.RAST.CDS.1925 | -
indole-3-glycerol-phosphate synthase | 1-(2-Carboxyphenylamino)-1-deoxy-D-ribulose 5-phosphate + H+ -> C-(3-Indolyl)-glycerol 3-phosphate + CO2 + H2O | cytosol | 4.1.1.48 | ERR2230067.contigs.RAST.CDS.1924 | -
tryptophan synthase (indoleglycerol phosphate) | C-(3-Indolyl)-glycerol 3-phosphate + L-serine -> Glyceraldehyde 3-phosphate + H2O + L-tryptophan | cytosol | 4.2.1.20 | ERR2230067.contigs.RAST.CDS.1927 and ERR2230067.contigs.RAST.CDS.1926 | -
(1S,2R)-1-C-(indol-3-yl)glycerol 3-phosphate | C-(3-Indolyl)-glycerol 3-phosphate <-> Glyceraldehyde 3-phosphate + Indole | cytosol | 4.2.1.20 | ERR2230067.contigs.RAST.CDS.1926 and ERR2230067.contigs.RAST.CDS.1927 | -
tryptophan synthase (indole) | Indole + L-serine -> H2O + L-tryptophan | cytosol | 4.2.1.122, 4.2.1.20 | ERR2230067.contigs.RAST.CDS.1926 and ERR2230067.contigs.RAST.CDS.1927 | -
anthranilate synthase 2 | chorismate + Ammonium -> anthranilate + H2O + H+ + Pyruvate | cytosol | 4.1.3.27 | ERR2230067.contigs.RAST.CDS.1922 and ERR2230067.contigs.RAST.CDS.1921 | -

Genes: ERR2230067.contigs.RAST.CDS.1923, ERR2230067.contigs.RAST.CDS.1921, ERR2230067.contigs.RAST.CDS.1922, ERR2230067.contigs.RAST.CDS.1924, ERR2230067.contigs.RAST.CDS.1925, ERR2230067.contigs.RAST.CDS.1927, ERR2230067.contigs.RAST.CDS.1926

Subsystem: Tryptophan metabolism